Pathway: 2-Oxocarboxylic acid metabolism - Campylobacter mucosalis
KEGG pathway cmuc01210
Organism: Campylobacter mucosalis (Prokaryotes > Bacteria > Campylobacterota > Campylobacter)
The steps and any description are KEGG's general ones. This genome's genes are matched to them by orthology.
Class: Pathway map

2-Oxocarboxylic acids, also called 2-oxo acids and alpha-keto acids, are the most elementary set of metabolites that includes pyruvate (2-oxopropanoate), 2-oxobutanoate, oxaloacetate (2-oxosuccinate) and 2-oxoglutarate. This diagram illustrates the architecture of chain extension and modification reaction modules for 2-oxocarboxylic acids. The chain extension module RM001 is a tricarboxylic pathway where acetyl-CoA derived carbon is used to extend the chain length by one. The chain modification modules RM002 (including RM032) and RM033, together with a reductive amination step (RC00006 or RC00036), generate basic and branched-chain amino acids, respectively. The modification module RM030 is used in the biosynthesis of glucosinolates, a class of plant secondary metabolites, for conversion to oxime followed by addition of thio-glucose moiety. Furthermore, the chain extension from 2-oxoadipate to 2-oxosuberate is followed by coenzyme B biosynthesis in methonogenic archaea.

Valine/isoleucine biosynthesis, pyruvate => valine / 2-oxobutanoate => isoleucine (module M00019, complete in this genome)
1) Pyruvate => (S)-2-Acetolactate. (S)-2-Acetolactate + CO2 <=> 2 Pyruvate (R00226, EC 2.2.1.6). Catalysed by acetolactate synthase I/II/III large subunit: ilvI (CMCT_0927); acetolactate synthase I/III small subunit: ilvH (CMCT_0926).
2) (S)-2-Acetolactate <=> 3-Hydroxy-3-methyl-2-oxobutanoic acid (R05071, EC 1.1.1.86). Catalysed by ketol-acid reductoisomerase: ilvC (CMCT_1049).
3) 3-Hydroxy-3-methyl-2-oxobutanoic acid => (R)-2,3-Dihydroxy-3-methylbutanoate. (R)-2,3-Dihydroxy-3-methylbutanoate + NADP+ <=> 3-Hydroxy-3-methyl-2-oxobutanoic acid + NADPH + H+ (R04440, EC 1.1.1.86). Catalysed by ketol-acid reductoisomerase: ilvC.
- Alternative to steps 2-3: (S)-2-Acetolactate => (R)-2,3-Dihydroxy-3-methylbutanoate. (R)-2,3-Dihydroxy-3-methylbutanoate + NADP+ <=> (S)-2-Acetolactate + NADPH + H+ (R04439, EC 1.1.1.86). Catalysed by ketol-acid reductoisomerase: ilvC.
4) (R)-2,3-Dihydroxy-3-methylbutanoate => 3-Methyl-2-oxobutanoic acid. (R)-2,3-Dihydroxy-3-methylbutanoate <=> 3-Methyl-2-oxobutanoic acid + H2O (R04441, EC 4.2.1.9). Catalysed by dihydroxy-acid dehydratase: ilvD (CMCT_1623).
5) 3-Methyl-2-oxobutanoic acid <=> L-Valine. L-Valine + 2-Oxoglutarate <=> 3-Methyl-2-oxobutanoic acid + L-Glutamate (R01214, EC 2.6.1.42). Catalysed by branched-chain amino acid aminotransferase: ilvE (CMCT_0124).
6) New starting compound: 2-Oxobutanoate => (S)-2-Aceto-2-hydroxybutanoate. Pyruvate + 2-Oxobutanoate <=> (S)-2-Aceto-2-hydroxybutanoate + CO2 (R08648, EC 2.2.1.6). Catalysed by acetolactate synthase I/II/III large subunit: ilvI; acetolactate synthase I/III small subunit: ilvH.
7) (S)-2-Aceto-2-hydroxybutanoate <=> (R)-3-Hydroxy-3-methyl-2-oxopentanoate (R05069, EC 1.1.1.86). Catalysed by ketol-acid reductoisomerase: ilvC.
8) (R)-3-Hydroxy-3-methyl-2-oxopentanoate => (R)-2,3-Dihydroxy-3-methylpentanoate. (R)-2,3-Dihydroxy-3-methylpentanoate + NADP+ <=> (R)-3-Hydroxy-3-methyl-2-oxopentanoate + NADPH + H+ (R05068, EC 1.1.1.86). Catalysed by ketol-acid reductoisomerase: ilvC.
9) (R)-2,3-Dihydroxy-3-methylpentanoate => (S)-3-Methyl-2-oxopentanoic acid. (R)-2,3-Dihydroxy-3-methylpentanoate <=> (S)-3-Methyl-2-oxopentanoic acid + H2O (R05070, EC 4.2.1.9). Catalysed by dihydroxy-acid dehydratase: ilvD.
10) (S)-3-Methyl-2-oxopentanoic acid <=> L-Isoleucine. L-Isoleucine + 2-Oxoglutarate <=> (S)-3-Methyl-2-oxopentanoic acid + L-Glutamate (R02199, EC 2.6.1.42). Catalysed by branched-chain amino acid aminotransferase: ilvE.

Citrate cycle, first carbon oxidation, oxaloacetate => 2-oxoglutarate (module M00010, complete in this genome)
1) Oxaloacetate + Acetyl-CoA => Citrate. Citrate + CoA <=> Acetyl-CoA + H2O + Oxaloacetate (R00351, EC 2.3.3.1). Catalysed by citrate synthase: gltA (CMCT_0185).
2) Citrate => Isocitrate. Citrate <=> cis-Aconitate + H2O (R01325, EC 4.2.1.3). Catalysed by aconitate hydratase 2 / 2-methylisocitrate dehydratase: acnB (CMCT_1021). Then: Isocitrate <=> cis-Aconitate + H2O (R01900, EC 4.2.1.3). Catalysed by aconitate hydratase 2 / 2-methylisocitrate dehydratase: acnB. Alternatively: Citrate <=> Isocitrate (R01324, EC 4.2.1.3). Catalysed by aconitate hydratase 2 / 2-methylisocitrate dehydratase: acnB.
3) Isocitrate => 2-Oxoglutarate. Isocitrate + NADP+ <=> Oxalosuccinate + NADPH + H+ (R01899, EC 1.1.1.42). Catalysed by isocitrate dehydrogenase: icd (CMCT_0837). Then: Oxalosuccinate <=> 2-Oxoglutarate + CO2 (R00268, EC 1.1.1.42). Catalysed by isocitrate dehydrogenase: icd. Alternatively: Isocitrate + NADP+ <=> 2-Oxoglutarate + CO2 + NADPH + H+ (R00267, EC 1.1.1.42). Catalysed by isocitrate dehydrogenase: icd.

Ornithine biosynthesis, glutamate => ornithine (module M00028, complete in this genome)
1) L-Glutamate => N-Acetyl-L-glutamate. Acetyl-CoA + L-Glutamate <=> CoA + N-Acetyl-L-glutamate (R00259, EC 2.3.1.1). Catalysed by amino-acid N-acetyltransferase: CMCT_0550; glutamate N-acetyltransferase / amino-acid N-acetyltransferase: argJ (CMCT_1081).
2) N-Acetyl-L-glutamate => N-Acetyl-L-glutamate 5-phosphate. ATP + N-Acetyl-L-glutamate <=> ADP + N-Acetyl-L-glutamate 5-phosphate (R02649, EC 2.7.2.8). Catalysed by acetylglutamate kinase: argB (CMCT_0710).
3) N-Acetyl-L-glutamate 5-phosphate => N-Acetyl-L-glutamate 5-semialdehyde. N-Acetyl-L-glutamate 5-semialdehyde + Orthophosphate + NADP+ <=> N-Acetyl-L-glutamate 5-phosphate + NADPH + H+ (R03443, EC 1.2.1.38). Catalysed by N-acetyl-gamma-glutamyl-phosphate reductase: argC (CMCT_0158).
4) N-Acetyl-L-glutamate 5-semialdehyde => N-Acetylornithine. N-Acetylornithine + 2-Oxoglutarate <=> N-Acetyl-L-glutamate 5-semialdehyde + L-Glutamate (R02283, EC 2.6.1.11). Catalysed by acetylornithine/N-succinyldiaminopimelate aminotransferase: argD (CMCT_0753).
5) N-Acetylornithine => L-Ornithine. N-Acetylornithine + L-Glutamate <=> L-Ornithine + N-Acetyl-L-glutamate (R02282, EC 2.3.1.35). Catalysed by glutamate N-acetyltransferase / amino-acid N-acetyltransferase: argJ.

Leucine biosynthesis, 2-oxoisovalerate => 2-oxoisocaproate (module M00432, complete in this genome)
1) 3-Methyl-2-oxobutanoic acid + Acetyl-CoA => alpha-Isopropylmalate. alpha-Isopropylmalate + CoA <=> Acetyl-CoA + 3-Methyl-2-oxobutanoic acid + H2O (R01213, EC 2.3.3.13). Catalysed by 2-isopropylmalate synthase: leuA (CMCT_0332), CMCT_0661.
2) alpha-Isopropylmalate => (2R,3S)-3-Isopropylmalate. alpha-Isopropylmalate <=> 2-Isopropylmaleate + H2O (R03968, EC 4.2.1.33). Catalysed by 3-isopropylmalate/(R)-2-methylmalate dehydratase large subunit: leuC (CMCT_0225); 3-isopropylmalate/(R)-2-methylmalate dehydratase small subunit: leuD (CMCT_0733). Then: (2R,3S)-3-Isopropylmalate <=> 2-Isopropylmaleate + H2O (R04001, EC 4.2.1.33). Catalysed by 3-isopropylmalate/(R)-2-methylmalate dehydratase large subunit: leuC; 3-isopropylmalate/(R)-2-methylmalate dehydratase small subunit: leuD.
3) (2R,3S)-3-Isopropylmalate => 4-Methyl-2-oxopentanoate. (2R,3S)-3-Isopropylmalate + NAD+ <=> (2S)-2-Isopropyl-3-oxosuccinate + NADH + H+ (R04426, EC 1.1.1.85). Catalysed by 3-isopropylmalate dehydrogenase: leuB (CMCT_0734). Then: 4-Methyl-2-oxopentanoate + CO2 <=> (2S)-2-Isopropyl-3-oxosuccinate (R01652). Non-enzymatic.

Isoleucine biosynthesis, pyruvate => 2-oxobutanoate (module M00535, partly present)
1) Pyruvate => (R)-2-Methylmalate. Reaction R07399. No gene is listed for this step.
2) (R)-2-Methylmalate => 2-Methylmaleate. (R)-2-Methylmalate <=> 2-Methylmaleate + H2O (R03896, EC 4.2.1.35). Catalysed by 3-isopropylmalate/(R)-2-methylmalate dehydratase large subunit: leuC; 3-isopropylmalate/(R)-2-methylmalate dehydratase small subunit: leuD.
3) 2-Methylmaleate => D-erythro-3-Methylmalate. 2-Methylmaleate + H2O <=> D-erythro-3-Methylmalate (R03898, EC 4.2.1.35). Catalysed by 3-isopropylmalate/(R)-2-methylmalate dehydratase large subunit: leuC; 3-isopropylmalate/(R)-2-methylmalate dehydratase small subunit: leuD.
4) D-erythro-3-Methylmalate => 2-Oxobutanoate. 2-Oxobutanoate + CO2 + NADH + H+ <=> D-erythro-3-Methylmalate + NAD+ (R00994, EC 1.1.1.85). Catalysed by 3-isopropylmalate dehydrogenase: leuB.

Further reactions
- L-Aspartate => 4-Phospho-L-aspartate. ATP + L-Aspartate <=> ADP + 4-Phospho-L-aspartate (R00480, EC 2.7.2.4). Catalysed by aspartate kinase: lysC (CMCT_0969).
- 4-Phospho-L-aspartate => L-Aspartate 4-semialdehyde. L-Aspartate 4-semialdehyde + Orthophosphate + NADP+ <=> 4-Phospho-L-aspartate + NADPH + H+ (R02291, EC 1.2.1.11). Catalysed by aspartate-semialdehyde dehydrogenase: asd (CMCT_0418).
- Links 2-Oxoglutarate + L-Phenylalanine and L-Glutamate + Phenylpyruvate. L-Phenylalanine + 2-Oxoglutarate <=> Phenylpyruvate + L-Glutamate (R00694, EC 2.6.1.1). Catalysed by aspartate aminotransferase: aspB (CMCT_0826).
- Links 2-Oxoglutarate + L-Tyrosine and L-Glutamate + 3-(4-Hydroxyphenyl)pyruvate. L-Tyrosine + 2-Oxoglutarate <=> 3-(4-Hydroxyphenyl)pyruvate + L-Glutamate (R00734, EC 2.6.1.1). Catalysed by aspartate aminotransferase: aspB.
- 2-Oxoglutarate => Succinyl-CoA. 2 Reduced ferredoxin + Succinyl-CoA + CO2 + 2 H+ <=> 2 Oxidized ferredoxin + 2-Oxoglutarate + CoA (R01197, EC 1.2.7.11, 1.2.7.3). Catalysed by 2-oxoglutarate/2-oxoacid ferredoxin oxidoreductase subunit alpha: oorA (CMCT_0840); 2-oxoglutarate/2-oxoacid ferredoxin oxidoreductase subunit beta: oorB (CMCT_0841); 2-oxoglutarate ferredoxin oxidoreductase subunit delta: oorD (CMCT_0839); 2-oxoglutarate ferredoxin oxidoreductase subunit gamma: oorC (CMCT_0842).
- Pyruvate => Acetyl-CoA. 2 Reduced ferredoxin + Acetyl-CoA + CO2 + 2 H+ <=> 2 Oxidized ferredoxin + Pyruvate + CoA (R01196, EC 1.2.7.1, 1.2.7.11). Catalysed by 2-oxoglutarate/2-oxoacid ferredoxin oxidoreductase subunit alpha: oorA; 2-oxoglutarate/2-oxoacid ferredoxin oxidoreductase subunit beta: oorB; pyruvate-ferredoxin/flavodoxin oxidoreductase: por (CMCT_0365).
- Pyruvate => Acetyl-CoA. Pyruvate + CoA + Oxidized flavodoxin <=> Acetyl-CoA + CO2 + Reduced flavodoxin (R10866, EC 1.2.8.1). Catalysed by pyruvate-ferredoxin/flavodoxin oxidoreductase: por.
- 2-Oxobutanoate <=> (S)-2-Aminobutanoate. (S)-2-Aminobutanoate + 2-Oxoglutarate <=> 2-Oxobutanoate + L-Glutamate (R10991, EC 2.6.1.42). Catalysed by branched-chain amino acid aminotransferase: ilvE.
- Oxaloacetate <=> L-Aspartate. L-Aspartate + 2-Oxoglutarate <=> Oxaloacetate + L-Glutamate (R00355, EC 2.6.1.1). Catalysed by aspartate aminotransferase: aspB.
- alpha-Isopropylmalate => (2R,3S)-3-Isopropylmalate. (2R,3S)-3-Isopropylmalate <=> alpha-Isopropylmalate (R10170, EC 4.2.1.33). Catalysed by 3-isopropylmalate/(R)-2-methylmalate dehydratase large subunit: leuC; 3-isopropylmalate/(R)-2-methylmalate dehydratase small subunit: leuD.
- (2R,3S)-3-Isopropylmalate => 4-Methyl-2-oxopentanoate. (2R,3S)-3-Isopropylmalate + NAD+ <=> 4-Methyl-2-oxopentanoate + CO2 + NADH + H+ (R10052, EC 1.1.1.85). Catalysed by 3-isopropylmalate dehydrogenase: leuB.
- 4-Methyl-2-oxopentanoate <=> L-Leucine. L-Leucine + 2-Oxoglutarate <=> 4-Methyl-2-oxopentanoate + L-Glutamate (R01090, EC 2.6.1.42). Catalysed by branched-chain amino acid aminotransferase: ilvE.
- 2-(2'-Methylthio)ethylmalic acid <=> 3-(2'-Methylthio)ethylmalic acid (R08620, EC 4.2.1.170). Catalysed by 3-isopropylmalate/(R)-2-methylmalate dehydratase large subunit: leuC.
- Links 2-Oxo-5-methylthiopentanoic acid and Homomethionine. 2-Oxo-5-methylthiopentanoic acid + L-Amino acid <=> Homomethionine + 2-Oxo acid (R08622, EC 2.6.1.-). Catalysed by branched-chain amino acid aminotransferase: ilvE.
- 2-(3'-Methylthio)propylmalic acid <=> 3-(3'-Methylthio)propylmalic acid (R08624, EC 4.2.1.170). Catalysed by 3-isopropylmalate/(R)-2-methylmalate dehydratase large subunit: leuC.
- Links 2-Oxo-6-methylthiohexanoic acid and Dihomomethionine. 2-Oxo-6-methylthiohexanoic acid + L-Amino acid <=> Dihomomethionine + 2-Oxo acid (R08626, EC 2.6.1.-). Catalysed by branched-chain amino acid aminotransferase: ilvE.
- 2-(4'-Methylthio)butylmalic acid <=> 3-(4'-Methylthio)butylmalic acid (R08628, EC 4.2.1.170). Catalysed by 3-isopropylmalate/(R)-2-methylmalate dehydratase large subunit: leuC.
- 2-(5'-Methylthio)pentylmalic acid <=> 3-(5'-Methylthio)pentylmalic acid (R08634, EC 4.2.1.170). Catalysed by 3-isopropylmalate/(R)-2-methylmalate dehydratase large subunit: leuC.
- 2-(6'-Methylthio)hexylmalic acid <=> 3-(6'-Methylthio)hexylmalic acid (R08641, EC 4.2.1.170). Catalysed by 3-isopropylmalate/(R)-2-methylmalate dehydratase large subunit: leuC.
- 2-(7'-Methylthio)heptylmalic acid <=> 3-(7'-Methylthio)heptylmalic acid (R08645, EC 4.2.1.170). Catalysed by 3-isopropylmalate/(R)-2-methylmalate dehydratase large subunit: leuC.

Modules complete in this genome
- Valine/isoleucine biosynthesis, pyruvate => valine / 2-oxobutanoate => isoleucine (M00019)
- Ornithine biosynthesis, glutamate => ornithine (M00028)
- Citrate cycle, first carbon oxidation, oxaloacetate => 2-oxoglutarate (M00010)
- Leucine biosynthesis, 2-oxoisovalerate => 2-oxoisocaproate (M00432)
- Pyruvate oxidation, pyruvate => acetyl-CoA (M00307)

Related pathways
- Citrate cycle (TCA cycle); Arginine biosynthesis; Alanine, aspartate and glutamate metabolism; Glycine, serine and threonine metabolism; Cysteine and methionine metabolism; Valine, leucine and isoleucine biosynthesis; Lysine biosynthesis; Pyruvate metabolism; Propanoate metabolism; Methane metabolism
